Fructose and mannose metabolism in an organism or community that the file does not name
Subsystem of 761_or_mb1_mdr_rdr_dp_mb2_lib_bz_fix (JorgeAEP/JorgeEspejel_MasterThesis), a genome-scale metabolic model of an organism or community that the file does not name. It holds 4 reactions and 3 genes.
The model file names no subsystems; reactions are grouped by the subsystem or pathway that their identifiers have in BiGG, VMH, KEGG or MetaCyc, so a group may be only a fragment of its pathway.

1. A6PAG
   ATP + D-Galactose → ADP + H+ + D-Galactose 6-phosphate  (cytosol)

2. D Fructose 1 phosphate D glyceraldehyde 3 phosphate lyase (FBA2), EC 4.1.2.13
   D-Fructose 1-phosphate ⇌ Dihydroxyacetone phosphate + D-Glyceraldehyde  (cytosol)
   Genes: CMKDEE_00322

3. Mannose 1 phosphate guanylyltransferase (MAN1PT), EC 2.7.7.13
   GTP + H+ + D-Mannose 1-phosphate → GDP-D-mannose + Diphosphate  (cytosol)
   Genes: CMKDEE_00737

4. D sorbitol dehydrogenase  D fructose producing (SBTD_D2), EC 1.1.1.14, 1.1.1.15
   NAD+ + D-Sorbitol → D-Fructose + H+ + NADH  (cytosol)
   Genes: CMKDEE_04547